Cardiolipin Biosynthesis CL(i-12:0/a-13:0/i-12:0/i-17:0) (SMP0049565, PW050473)

Organism: Homo sapiens
Category: Metabolite Pathway / Disease

Summary
Cardiolipin (CL) is an important component of the inner mitochondrial membrane where it constitutes about 20% of the total lipid composition. It is essential for the optimal function of numerous enzymes that are involved in mitochondrial energy metabolism. (Wikipedia) Cardiolipin biosynthesis occurs mainly in the mitochondria, but there also exists an alternative synthesis route for CDP-diacylglycerol that takes place in the endoplasmic reticulum. This second route may supplement this pathway. All membrane-localized enzymes are coloured dark green in the image. First, dihydroxyacetone phosphate (or glycerone phosphate) from glycolysis is used by the cytosolic enzyme glycerol-3-phosphate dehydrogenase [NAD(+)] to synthesize sn-glycerol 3-phosphate. Second, the mitochondrial outer membrane enzyme glycerol-3-phosphate acyltransferase esterifies an acyl-group to the sn-1 position of sn-glycerol 3-phosphate to form 1-acyl-sn-glycerol 3-phosphate (lysophosphatidic acid or LPA). Third, the enzyme 1-acyl-sn-glycerol-3-phosphate acyltransferase converts LPA into phosphatidic acid (PA or 1,2-diacyl-sn-glycerol 3-phosphate) by esterifying an acyl-group to the sn-2 position of the glycerol backbone. PA is then transferred to the inner mitochondrial membrane to continue cardiolipin synthesis. Fourth, magnesium-dependent phosphatidate cytidylyltransferase catalyzes the conversion of PA into CDP-diacylglycerol. Fifth, CDP-diacylglycerol--glycerol-3-phosphate 3-phosphatidyltransferase synthesizes phosphatidylglycerophosphate (PGP). Sixth, phosphatidylglycerophosphatase and protein-tyrosine phosphatase dephosphorylates PGP to form phosphatidylglycerol (PG). Last, cardiolipin synthase catalyzes the synthesis of cardiolipin by transferring a phosphatidyl group from a second CDP-diacylglycerol to PG. It requires a divalent metal cation cofactor. Newly synthesized cardiolipins undergo remodeling, a process carried out by the enzyme tafazzin. A mutated tafazzin gene disrupts this post-synthetic remodeling and causes Barth syndrome (BTHS), an X-linked human disease (PMID: 16973164). BTHS patients seem to lack acyl specificity and consequently, many potential cardiolipin species can exist (PMID: 16226238).

Steps
1. NADH + Dihydroxyacetone phosphate + Hydrogen Ion => NAD + Glycerol 3-phosphate; enzyme: Glycerol-3-phosphate dehydrogenase [NAD(+)], cytoplasmic (GPD1)
2. Isododecanoyl-CoA + Glycerol 3-phosphate => Coenzyme A + LPA(i-12:0/0:0); enzyme: Glycerol-3-phosphate acyltransferase 1, mitochondrial (GPAM)
3. LPA(i-12:0/0:0) + Anteisotridecanoyl-CoA => Coenzyme A + PA(i-12:0/a-13:0); enzyme: 1-acyl-sn-glycerol-3-phosphate acyltransferase epsilon (AGPAT5)
4. Cytidine triphosphate + PA(i-12:0/a-13:0) => CDP-DG(i-12:0/a-13:0) + Pyrophosphate; enzyme: Phosphatidate cytidylyltransferase 2 (CDS2); EC 2.7.7.41
5. CDP-DG(i-12:0/a-13:0) + Glycerol 3-phosphate => Cytidine monophosphate + PGP(i-12:0/a-13:0); enzyme: CDP-diacylglycerol--glycerol-3-phosphate 3-phosphatidyltransferase, mitochondrial (PGS1); EC 2.7.8.5
6. Water + PGP(i-12:0/a-13:0) => PG(i-12:0/a-13:0) + Phosphate; enzyme: Phosphatidylglycerophosphatase and protein-tyrosine phosphatase 1 (PTPMT1)
7. CDP-DG(i-12:0/i-17:0) + PG(i-12:0/a-13:0) => Cytidine monophosphate + CL(i-12:0/a-13:0/i-12:0/i-17:0); enzyme: Cardiolipin synthase (CRLS1)

Linked pathways
Glycolysis via Dihydroxyacetone phosphate

Proteins
Phosphatidate cytidylyltransferase 2 (CDS2, O95674); Cardiolipin synthase (CRLS1, Q9UJA2); CDP-diacylglycerol--glycerol-3-phosphate 3-phosphatidyltransferase, mitochondrial (PGS1, Q32NB8); Glycerol-3-phosphate acyltransferase 1, mitochondrial (GPAM, Q9HCL2); Glycerol-3-phosphate dehydrogenase [NAD(+)], cytoplasmic (GPD1, P21695); Phosphatidylglycerophosphatase and protein-tyrosine phosphatase 1 (PTPMT1, Q8WUK0); 1-acyl-sn-glycerol-3-phosphate acyltransferase epsilon (AGPAT5, Q9NUQ2)

Metabolites
Anteisotridecanoyl-CoA; CDP-DG(i-12:0/a-13:0); CDP-DG(i-12:0/i-17:0); CL(i-12:0/a-13:0/i-12:0/i-17:0); Coenzyme A; Cytidine monophosphate; Cytidine triphosphate; Dihydroxyacetone phosphate; Glycerol 3-phosphate; Hydrogen Ion; Isododecanoyl-CoA; LPA(i-12:0/0:0); NAD; NADH; PA(i-12:0/a-13:0); PG(i-12:0/a-13:0); PGP(i-12:0/a-13:0); Phosphate; Pyrophosphate; Water

References
PMID 16678169, PMID 21173190, PMID 22409430, PMID 18238778, PMID 16460752, PMID 24549054, PMID 7772607, PMID 14702039, PMID 17974005